102611.3 (emmamglass/PATHGENN): Vitamin B6 metabolism
Organism: Helicobacter pylori J166
5 reactions and 5 genes.
The model file names no subsystems; reactions are grouped by the subsystem or pathway that their identifiers have in BiGG, VMH, KEGG or MetaCyc, so a group may be only a fragment of its pathway.
The model names genes by KEGG entries, such as bur:Bcep18194_B2855. These are probably homologs, not this organism's own genes.

1. PYRIDOXINE-4-DEHYDROGENASE-RXN, EC 1.1.1.65
   Pyridoxol + NADP ⇌ Pyridoxal + NADPH + H+  (cytosol)
   Genes: bur:Bcep18194_B2855

2. NAD-dependent threonine 4-phosphate dehydrogenase, EC 1.1.1.262
   4-(Phosphonooxy)-threonine + NAD ⇌ 2-Amino-3-oxo-4-phosphonooxybutyrate + NADH + H+  (cytosol)
   Genes: hpy:HP1583 or rhj:HZY79_12550

3. rxn05116
   H+ + 2-Amino-3-oxo-4-phosphonooxybutyrate → 3-Amino-2-oxopropyl phosphate + CO2  (cytosol)
   Genes: hpy:HP1583 or rhj:HZY79_12550

4. pyridoxine 5'-phosphate synthase, EC 2.6.99.2
   3-Amino-2-oxopropyl phosphate + 1-deoxy-D-xylulose5-phosphate → Pyridoxine phosphate + 2 H2O + Phosphate + H+  (cytosol)
   Genes: hpg:HPG27_1519

5. O-Phospho-4-hydroxy-L-threonine phospho-lyase (adding water), EC 4.2.3.1
   H2O + 4-(Phosphonooxy)-threonine → 4-Hydroxy-L-threonine + Phosphate  (cytosol)
   Genes: heg:HPGAM_00530

Genes: bur:Bcep18194_B2855, hpy:HP1583, rhj:HZY79_12550, heg:HPGAM_00530, hpg:HPG27_1519